674529.0 (lanl/friendlyNets): Cysteine and methionine metabolism
Organism: Bacteroides faecis
16 reactions and 19 genes.
The model file names no subsystems; reactions are grouped by the subsystem or pathway that their identifiers have in BiGG, VMH, KEGG or MetaCyc, so a group may be only a fragment of its pathway.

1. acetyl-CoA:L-serine O-acetyltransferase, EC 2.3.1.30
   Acetyl-CoA + L-Serine => CoA + O-Acetyl-L-serine  (cytosol)
   Genes: epsC

2. O3-acetyl-L-serine:hydrogen-sulfide 2-amino-2-carboxyethyltransferase, EC 2.5.1.47, 2.5.1.65
   H2S + O-Acetyl-L-serine => Acetate + L-Cysteine  (cytosol)
   Genes: WP_109115539.1 or cysK

3. L-Cysteine:2-oxoglutarate aminotransferase, EC 2.6.1.1, 2.6.1.3
   2-Oxoglutarate + L-Cysteine <=> Mercaptopyruvate + L-Glutamate  (cytosol)
   Genes: K6V30_RS05515 or K6V30_RS01680 or WP_109115221.1

4. O-Succinyl-L-homoserine succinate-lyase (adding cysteine), EC 2.5.1.48, 4.2.99.9
   L-Cysteine + O-Succinyl-L-homoserine <=> (2R)-2-azaniumyl-4-{[(2R)-2-azaniumyl-2-carboxylatoethyl]sulfanyl}butanoate + Succinate + H+  (cytosol)
   Genes: WP_109115214.1 or K6V30_RS23910

5. Methylthioadenosine methylthioribohydrolase, EC 3.2.2.16, 3.2.2.9
   5-Methylthioadenosine + H2O <=> Adenine + 5-Methylthio-D-ribose  (cytosol)
   Genes: WP_070751242.1 and WP_070751242.1

6. S-Adenosyl-L-homocysteine homocysteinylribohydrolase, EC 3.2.2.9
   H2O + S-Adenosyl-homocysteine <=> S-Ribosylhomocysteine + Adenine  (cytosol)
   Genes: WP_070751242.1

7. O-acetyl-L-homoserine:hydrogen sulfide S-(3-amino-3-carboxypropyl)transferase, EC 2.5.1.49, 4.2.99.10
   H2S + O-Acetyl-L-homoserine => Acetate + Homocysteine  (cytosol)
   Genes: WP_109115214.1 or K6V30_RS23910

8. S-Adenosyl-L-methionine:L-homocysteine S-methyltransferase, EC 2.1.1.10
   S-Adenosyl-L-methionine + Homocysteine => S-Adenosyl-homocysteine + L-Methionine + H+  (cytosol)
   Genes: WP_109116049.1

9. S-Adenosyl-L-homocysteine hydrolase, EC 3.3.1.1
   H2O + S-Adenosyl-homocysteine <=> Homocysteine + Adenosine  (cytosol)
   Genes: ahcY

10. 5-Methyltetrahydrofolate:L-homocysteine S-methyltransferase, EC 2.1.1.13
   Homocysteine + 5-Methyltetrahydrofolate <=> L-Methionine + Tetrahydrofolate  (cytosol)
   Genes: K6V30_RS14685 or WP_010537522.1 or WP_109115151.1

11. ATP:L-methionine S-adenosyltransferase, EC 2.5.1.6
   H2O + ATP + L-Methionine => Phosphate + PPi + S-Adenosyl-L-methionine + H+  (cytosol)
   Genes: metK

12. L-methionine:oxidized-thioredoxin S-oxidoreductase, EC 1.8.4.13, 1.8.4.14
   H2O + L-Methionine + trdox <=> L-Methionine S-oxide + trdrd  (cytosol)
   Genes: WP_109114954.1 or msrB

13. O-acetyl-L-homoserine acetate-lyase (L-homocysteine forming)
   O-Acetyl-L-homoserine + H2S2O3 + trdrd => Acetate + H+ + Sulfite + Homocysteine + trdox  (cytosol)
   Genes: WP_109115214.1 or K6V30_RS23910

14. Succinyl-CoA:L-homoserine O-succinyltransferase, EC 2.3.1.46
   Succinyl-CoA + L-Homoserine => CoA + O-Succinyl-L-homoserine  (cytosol)
   Genes: WP_022301480.1

15. O4-succinyl-L-homoserine:hydrogen sulfide S-(3-amino-3-carboxypropyl)transferase, EC 2.5.1.-, 2.5.1.48
   O-Succinyl-L-homoserine + H2S => Succinate + Homocysteine  (cytosol)
   Genes: WP_109115214.1 or K6V30_RS23910

16. 3-Sulfino-L-alanine 4-carboxy-lyase, EC 4.1.1.12
   3-Sulfinoalanine + H+ <=> Sulfur dioxide + L-Alanine  (cytosol)
   Genes: aspD